Peptostreptococcus_0 (cgj-tang/MAMBO_MCMC_run): Phenylalanine, tyrosine and tryptophan biosynthesis
Organism: an organism or community that the file does not name
6 reactions and 6 genes.
The model file names no subsystems; reactions are grouped by the subsystem or pathway that their identifiers have in BiGG, VMH, KEGG or MetaCyc, so a group may be only a fragment of its pathway.

reaction | equation | compartment | EC | gene rule | PMID
rxn01332_c0: Phosphoenolpyruvate:D-erythrose-4-phosphate | H2O + Phosphoenolpyruvate + D-Erythrose4-phosphate => Phosphate + H+ + DAHP | cytosol_0 | 2.5.1.54, 4.1.2.15 | (kb|g.2613.peg.1542) and unknown genes | -
rxn02212_c0: 2-Dehydro-3-deoxy-D-arabino-heptonate 7-phosphate phosphate-lyase | DAHP => Phosphate + H+ + 5-Dehydroquinate | cytosol_0 | 4.2.3.4 | kb|g.2613.peg.960 | -
rxn01270_c0: L-Aspartate:2-oxoglutarate aminotransferase | Oxaloacetate + Pretyrosine <=> L-Aspartate + Prephenate | cytosol_0 | 2.6.1.57, 2.6.1.78 | kb|g.2613.peg.275 | -
rxn02476_c0: Phosphoenolpyruvate:3-phosphoshikimate | Phosphoenolpyruvate + 3-phosphoshikimate <=> Phosphate + H+ + 5-O--1-Carboxyvinyl-3-phosphoshikimate | cytosol_0 | 2.5.1.19 | kb|g.2613.peg.403 | -
rxn01255_c0: 5-O-(1-Carboxyvinyl)-3-phosphoshikimate phosphate-lyase | 5-O--1-Carboxyvinyl-3-phosphoshikimate => Phosphate + H+ + Chorismate | cytosol_0 | 4.2.3.5 | kb|g.2613.peg.541 | -
rxn01740_c0: Shikimate:NADP+ 5-oxidoreductase | NADP + Shikimate <=> NADPH + H+ + 3-Dehydroshikimate | cytosol_0 | 1.1.1.25, 1.1.1.282 | kb|g.2613.peg.1732 | -

Genes: kb|g.2613.peg.960, kb|g.2613.peg.1542, kb|g.2613.peg.275, kb|g.2613.peg.541, kb|g.2613.peg.403, kb|g.2613.peg.1732